Lactobacillus reuteri strain MM34-4A (Tjmoutinho/Lactobacillus): superpathway of chorismate metabolism
Organism: Limosilactobacillus reuteri
3 reactions and 1 gene.
The model file names no subsystems; reactions are grouped by the subsystem or pathway that their identifiers have in BiGG, VMH, KEGG or MetaCyc, so a group may be only a fragment of its pathway.

1. GTP 7,8-8,9-dihydrolase, EC 3.5.4.16
   H2O + GTP -> Formate + H+ + 7,8-Dihydroneopterin 3'-triphosphate  (cytosol)
   Genes: 1598_._290_._peg_._1854

2. 1,4-dihydroxy-2-naphthoate octaprenyltransferase, EC 2.5.1.74
   1-4-Dihydroxy-2-naphthoate + Farnesylfarnesylgeraniol -> CO2 + PPi + 2-Demethylmenaquinol 8  (cytosol)

3. S-adenosylmethione:2-demthylmenaquinole methyltransferase (menaquinone 8), EC 2.1.1.163
   S-Adenosyl-L-methionine + 2-Demethylmenaquinol 8 -> S-Adenosyl-homocysteine + H+ + Menaquinol 8  (cytosol)